Gut microbiome atlas model msp_1351: Histidine metabolism
Organism: Clostridium celatum (metagenomic species pangenome msp_1351)
5 reactions.
The model file names no subsystems; reactions are grouped by the subsystem or pathway that their identifiers have in BiGG, VMH, KEGG or MetaCyc, so a group may be only a fragment of its pathway.

1. 5-Amino-2-oxopentanoate:2-oxoglutarate aminotransferase (rxn02320), EC 2.6.1.9
   2-Oxoglutarate + L-histidinol-phosphate ⇌ L-Glutamate + imidazole acetol-phosphate  (cytosol)

2. Phosphoribosyl-ATP pyrophosphohydrolase (rxn02834), EC 3.6.1.31
   H2O + Phosphoribosyl-ATP → PPi + Phosphoribosyl-AMP  (cytosol)

3. 1-(5-phospho-D-ribosyl)-AMP 1,6-hydrolase (rxn02835), EC 3.5.4.19
   H2O + Phosphoribosyl-AMP ⇌ phosphoribosylformiminoaicar-phosphate  (cytosol)

4. Imidazole acetaldehyde:NAD+ oxidoreductase (rxn02853), EC 1.2.1.3
   H2O + NAD + Imidazole acetaldehyde → NADH + 2 H+ + 4-Imidazoleacetate  (cytosol)

5. Imidazole-glycerol-3-phosphate synthase (rxn03135), EC 2.4.2.-, 4.1.3.-, 4.3.2.10
   L-Glutamine + phosphoribulosylformimino-AICAR-phosphate → L-Glutamate + H+ + D-erythro-imidazol-glycerol-phosphate + AICAR  (cytosol)